UDP-alpha-D-galactose biosynthesis in an organism or community that the file does not name
Subsystem of CG (cumbof/muODE), a genome-scale metabolic model of an organism or community that the file does not name. It holds 3 reactions and 1 gene.

1. UDPglucose 4-epimerase, EC 5.1.3.2
   UDP-glucose <=> UDP-galactose  (cytosol)
   Genes: CP102272_1_3234

2. UDP-N-acetyl-D-glucosamine 4-epimerase, EC 5.1.3.7
   UDP-N-acetylglucosamine <=> UDP-N-acetyl-D-galactosamine  (cytosol)
   Genes: CP102272_1_3234

3. dTDPglucose 4-epimerase, EC 5.1.3.2
   dTDPglucose <=> dTDP-galactose  (cytosol)
   Genes: CP102272_1_3234